I46 (AGStecher/OMM12-Resource): L-tryptophan degradation VI (via tryptamine)
Organism: [Clostridium] innocuum
18 reactions and 1 gene.

- H2O + O2 + Tryptamine → H2O2 + NH3 + Indoleacetaldehyde in the cytosol. Tryptamine:oxygen oxidoreductase(deaminating)(flavin-containing) (EC 1.4.3.4, 1.4.3.9), encoded by QQR24842_1.
- H2O + O2 + Tyramine → H2O2 + NH3 + 4-Hydroxyphenylacetaldehyde in the cytosol. Tyramine:oxygen oxidoreductase(deaminating)(flavin-containing) (EC 1.4.3.4, 1.4.3.9), encoded by QQR24842_1.
- H2O + O2 + Aminoacetone → H2O2 + NH3 + 2-Oxopropanal in the cytosol. Aminoacetone:oxygen oxidoreductase(deaminating)(flavin-containing) (EC 1.4.3.4, 1.4.3.9), encoded by QQR24842_1.
- H2O + O2 + Arterenol → H2O2 + NH3 + 3,4-Dihydroxymandelaldehyde in the cytosol. 4-[(1R)-2-Amino-1-hydroxyethyl]-1,2-benzenediol:oxygen oxidoreductase(deaminating)(flavin-containing) (EC 1.4.3.4, 1.4.3.9), encoded by QQR24842_1.
- H2O + O2 + Phenethylamine → H2O2 + NH3 + alpha-Tolualdehyde in the cytosol. Phenethylamine:oxygen oxidoreductase (deaminating) (EC 1.4.3.4, 1.4.3.9), encoded by QQR24842_1.
- H2O + O2 + Serotonin → H2O2 + NH3 + 5-Hydroxyindoleacetaldehyde in the cytosol. 5-Hydroxytryptamine:oxygen oxidoreductase(deaminating)(flavin-containing) (EC 1.4.3.4, 1.4.3.9), encoded by QQR24842_1.
- H2O + O2 + L-Adrenaline → H2O2 + 3,4-Dihydroxymandelaldehyde + Methanamine in the cytosol. 4-[(1R)-1-Hydroxy-2-(methylamino)ethyl]-1,2-benzenediol:oxygen oxidoreductase(deaminating)(flavin-containing) (EC 1.4.3.4, 1.4.3.9), encoded by QQR24842_1.
- H2O + O2 + N-Acetylputrescine → H2O2 + NH3 + N4-Acetylaminobutanal in the cytosol. N-Acetylputrescine:oxygen oxidoreductase(deaminating)(flavin-containing) (EC 1.4.3.4, 1.4.3.9), encoded by QQR24842_1.
- H2O + O2 + Dopamine → H2O2 + NH3 + Protocatechuatealdehyde in the cytosol. 4-(2-Aminoethyl)-1,2-benzenediol:oxygen oxidoreductase(deaminating)(flavin-containing) (EC 1.4.3.4, 1.4.3.9), encoded by QQR24842_1.
- H2O + O2 + 3-Methylhistamine → H2O2 + NH3 + Methylimidazoleacetaldehyde in the cytosol. N-Methylhistamine:oxygen oxidoreductase (deaminating) (copper-containing) (EC 1.4.3.4, 1.4.3.9), encoded by QQR24842_1.
- H2O + O2 + 3-Methoxytyramine → H2O2 + NH3 + 3-Methoxy-4-hydroxyphenylacetaldehyde in the cytosol. 3-Methoxytyramine:oxygen oxidoreductase (deaminating) (copper-containing) (EC 1.4.3.4, 1.4.3.9), encoded by QQR24842_1.
- H2O + O2 + L-Normetanephrine → H2O2 + NH3 + 3-Methoxy-4-hydroxyphenylglycolaldehyde in the cytosol. L-Normetanephrine:oxygen oxidoreductase (deaminating) (copper-containing) (EC 1.4.3.4, 1.4.3.9), encoded by QQR24842_1.
- H2O + O2 + L-Metanephrine → H2O2 + Methanamine + 3-Methoxy-4-hydroxyphenylglycolaldehyde in the cytosol. L-Metanephrine:oxygen oxidoreductase (deaminating) (flavin-containing) (EC 1.4.3.4, 1.4.3.9), encoded by QQR24842_1.
- O2 + 3-Hydroxykynurenamine → H2O2 + NH3 + Quinoline-4,8-diol in the cytosol. 3-Hydroxykynurenamine:oxygen oxidoreductase(deaminating)(flavin-containing) (EC 1.4.3.4, 1.4.3.9), encoded by QQR24842_1.
- O2 + 5-Hydroxykynurenamine → H2O2 + NH3 + Quinoline-4,6-diol in the cytosol. 5-Hydroxykynurenamine:oxygen oxidoreductase(deaminating)(flavin-containing) (EC 1.4.3.4, 1.4.3.9), encoded by QQR24842_1.
- H2O + O2 + Didemethylcitalopram → H2O2 + NH3 + Citalopram aldehyde in the cytosol. didemethylcitalopram:oxygen oxidoreductase(deaminating)(flavin-containing) (EC 1.4.3.4, 1.4.3.9), encoded by QQR24842_1.
- H2O + O2 + Citalopram → H2O2 + Citalopram aldehyde + (CH3)2NH in the cytosol. Citalopram:oxygen oxidoreductase(deaminating)(flavin-containing) (EC 1.4.3.4, 1.4.3.9), encoded by QQR24842_1.
- H2O + O2 + Demethylcitalopram → H2O2 + Methanamine + Citalopram aldehyde in the cytosol. Demethylcitalopram:oxygen oxidoreductase(deaminating)(flavin-containing) (EC 1.4.3.4, 1.4.3.9), encoded by QQR24842_1.